D3R19 (sirno/niche_expansion_data): genome-scale metabolic model of an organism or community that the file does not name
File D3R19.xml in the GitHub repository sirno/niche_expansion_data.
Description: This model was built with CarveMe version 1.2.2

The model has 1796 reactions, 1285 metabolites and 695 genes. Metabolites by compartment: cytosol 885, periplasm 218, extracellular space 182.
The model file names no subsystems; reactions are grouped by the subsystem or pathway that their identifiers have in BiGG, VMH, KEGG or MetaCyc, so a group may be only a fragment of its pathway.

Subsystems (reactions, genes):
- Exchange and demand reactions: 173, 0
- Transport, Inner Membrane: 125, 48
- Glycerophospholipid metabolism: 123, 13
- Cell Envelope Biosynthesis: 121, 38
- Cofactor and Prosthetic Group Biosynthesis: 117, 92
- Nucleotide Salvage Pathway: 90, 49
- Transport, Outer Membrane Porin: 84, 2
- Transport: 82, 57
- Alternate Carbon Metabolism: 75, 56
- Lipopolysaccharide Biosynthesis / Recycling: 61, 24
- Membrane Lipid Metabolism: 49, 22
- Inorganic Ion Transport and Metabolism: 40, 26
- Murein Recycling: 34, 18
- Arginine and proline metabolism: 32, 25
- Transport, extracellular: 30, 16
- Transport, Outer Membrane: 29, 11
- Purine and Pyrimidine Biosynthesis: 24, 21
- Tyrosine, Tryptophan, and Phenylalanine Metabolism: 22, 20
- Glycolysis / Gluconeogenesis: 21, 24
- Valine, leucine, and isoleucine metabolism: 19, 17
- Methionine Metabolism: 19, 16
- Reactions with no subsystem: 19, 14
- Oxidative Phosphorylation: 19, 25
- Lysine metabolism: 16, 7
- Aromatic Compounds Degradation, Toluene Pathway: 15, 2
- Folate Metabolism: 15, 13
- Histidine metabolism: 14, 13
- Fatty acid synthesis: 14, 6
- Threonine and Lysine Metabolism: 13, 14
- Amino acids and related molecules: 12, 7
- Cysteine Metabolism: 11, 23
- Murein Biosynthesis: 10, 8
- Citric Acid Cycle: 9, 11
- Glycine and Serine Metabolism: 9, 9
- Pentose phosphate pathway: 9, 8
- Membrane Metabolism: 9, 1
- Aromatic Compound degradation: 8, 4
- Pyruvate metabolism: 8, 6
- Lipids: 7, 9
- Valine, leucine and isoleucine degradation: 7, 7
- Glutamate metabolism: 7, 11
- Anaplerotic Reactions: 7, 9
- 4 hydroxyphenylacetate catabolism: 6, 3
- Tyrosine metabolism: 6, 4
- Aromatic Compounds Degradation, B Ketoadipate pathway: 6, 2
- Alanine and Aspartate Metabolism: 6, 9
- Energy Metabolism: 6, 9
- NAD Metabolism: 6, 7
- Carbohydrates and related molecules: 5, 2
- Nitrogen metabolism: 5, 5
- Membrane bioenergetics: 5, 4
- Glyoxylate and dicarboxylate metabolism: 5, 4
- Butanoate metabolism: 4, 5
- Nucleotide Metabolism: 4, 4
- Amino Acid Metabolism: 4, 2
- Sulfur metabolism: 4, 4
- Pyrimidine metabolism: 4, 3
- Central Metabolism: 4, 7
- Fatty Acid Degradation: 3, 4
- Vitamins and Cofactor Biosynthesis: 3, 3
- Nucleotides and nucleic acids: 3, 2
- TCA cycle: 3, 6
- Redox Metabolism: 3, 1
- Methylglyoxal Metabolism: 3, 3
- ATP-driven transport: 3, 4
- Purine metabolism: 3, 2
- Sterol Biosynthesis: 3, 1
- Polyprenyl Metabolism: 3, 1
- Fatty acid activation: 3, 2
- Glycine, serine and threonine metabolism: 3, 2
- Glycine, serine, alanine, and threonine metabolism: 3, 2
- Fructose and mannose metabolism: 3, 2
- Propanoate metabolism: 2, 4
- Nucleotides: 2, 3
- Glycerolipid metabolism: 2, 5
- Tryptophan metabolism: 2, 2
- Starch metabolism: 2, 1
- cyanophycin metabolism: 2, 2
- Folate biosynthesis: 2, 2
- Riboflavin metabolism: 2, 2
- Phosphate and sulfur: 2, 0
- Glutathione metabolism: 2, 2
- Biomass and maintenance functions: 2, 3
- Gluconeogenesis: 2, 2
- Respiration: 2, 2
- Ubiquinone and other terpenoid-quinone biosynthesis: 1, 1
- Benzoate degradation: 1, 1
- Urea cycle and metabolism of amino groups: 1, 2
- Aminosugars metabolism: 1, 0
- Alternate Carbon, Butanediol Metabolism: 1, 2
- IMP Biosynthesis: 1, 2
- Phenylalanine, tyrosine and tryptophan biosynthesis: 1, 2
- Cellulose Metabolism: 1, 1
- Transport, ABC system: 1, 0
- Alternate Carbon and Nitrogen source, Amines and Polyamines Metabolism: 1, 0
- Other Amino Acid Metabolism: 1, 1
- UTP/CTP de novo Synthesis: 1, 1
- Phenylacetyl-CoA pathway: 1, 3
- Tetrahydrobiopterin: 1, 1
- Fatty Acid Metabolism: 1, 0
- Glycolysis: 1, 1
- One carbon pool by folate: 1, 2
- Glyoxylate Metabolism: 1, 0
- Glycogen Metabolism: 1, 1
- Calvin cycle/Pentose phosphate pathway: 1, 0
- Terpenoid backbone biosynthesis: 1, 1
- Fatty acid elongation: 1, 4
- Anaplerotic Pathway: 1, 0
- Respiratory chain: 1, 1
- 1 2 Propanediol Catabolism: 1, 0
- Starch and sucrose metabolism: 1, 1
- Oxidoreduction of electron transfer metabolites: 1, 1
- Nicotinate and nicotinamide metabolism: 1, 1
- Other: 1, 0
- Nitrite metabolism: 1, 1
- ORN transport: 1, 2
- Phenylalanine metabolism: 1, 8
- Homogentisate Pathway: 1, 0
- Vitamin B6 metabolism: 1, 2
- Pyridoxine Metabolism: 1, 1
- Secondary transporters: 1, 1
- SUCC transport: 1, 1
- Lipopolysaccharide biosynthesis: 1, 1
- Cofactor and Prosthetic Group Metabolism: 1, 4
- Aminosugar metabolism: 1, 1

Biomass reaction Biomass reaction: 0.000215957 10-Formyltetrahydrofolate + 0.497466 L-Alanine + 0.000215957 S-Adenosyl-L-methionine + 0.286451 L-Arginine + 0.233442 L-Asparagine + 0.233442 L-Aspartate + 52.4155 ATP + 0.00504062 Calcium + 0.00504062 Chloride + 0.000557809 Coenzyme A + 9.68419e-05 Co2+ + 0.129292 CTP + 0.000686609 Cu2+ + 0.0886878 L-Cysteine + 0.0253397 DATP + 0.0261638 DCTP + 0.0261638 DGTP + 0.0253397 DTTP + 0.000215957 Flavin adenine dinucleotide oxidized + 0.00650293 Fe2+ + 0.00756142 Fe3+ + 0.254849 L-Glutamine + 0.254849 L-Glutamate + 0.59329 Glycine + 0.208303 GTP + 47.0666 H2O + 0.0917461 L-Histidine + 0.281354 L-Isoleucine + 0.189029 Potassium + 0.436303 L-Leucine + 0.332324 L-Lysine + 0.148832 L-Methionine + 0.00840103 Magnesium + 0.000215957 5,10-Methylenetetrahydrofolate + 0.000669178 Mn2+ + 9.68419e-05 Menaquinol 8 + 0.00177318 Nicotinamide adenine dinucleotide + 0.000432883 Nicotinamide adenine dinucleotide phosphate + 0.179414 L-Phenylalanine + 0.214074 L-Proline + 0.000215957 Pyridoxal 5'-phosphate + 0.000215957 Riboflavin + 0.208977 L-Serine + 0.004201 Sulfate + 0.000215957 5,6,7,8-Tetrahydrofolate + 0.000215957 Thiamine diphosphate + 0.245675 L-Threonine + 0.0550478 L-Tryptophan + 0.133541 L-Tyrosine + 0.0968419 Undecaprenyl-diphospho-N-acetylmuramoyl-(N-acetylglucosamine)-L-ala-D-glu-meso-2,6-diaminopimeloyl-D-ala-D-ala + 0.139553 UTP + 0.409798 L-Valine + 0.000330231 Zinc => 52.2462 ADP + 52.2462 H+ + 52.242 Phosphate + 0.749462 Diphosphate